Lactobacillus reuteri strain 117r (Tjmoutinho/Lactobacillus): Histidine metabolism
Organism: Limosilactobacillus reuteri
4 reactions and 4 genes.
The model file names no subsystems; reactions are grouped by the subsystem or pathway that their identifiers have in BiGG, VMH, KEGG or MetaCyc, so a group may be only a fragment of its pathway.

reaction | equation | compartment | EC | gene rule | PMID
beta-Alanyl-N(pai)-methyl-L-histidine hydrolase | H2O + Anserine ⇌ beta-Alanine + 1-Methylhistidine | cytosol | 3.4.13.20, 3.4.13.5 | 1598_._324_._peg_._414 | -
N-Formimino-L-glutamate formiminohydrolase | L-Glutamate + Formamide → H2O + N-Formimino-L-glutamate | cytosol | 3.5.3.8 | 1598_._324_._peg_._1231 | -
5-Formiminotetrahydrofolate:L-glutamate N-formiminotransferase | L-Glutamate + 5-Formiminotetrahydrofolate ⇌ Tetrahydrofolate + N-Formimino-L-glutamate | cytosol | 2.1.2.5 | 1598_._324_._peg_._1577 | -
D-erythro-1-(Imidazol-4-yl)glycerol 3-phosphate hydro-lyase | D-erythro-imidazol-glycerol-phosphate → H2O + imidazole acetol-phosphate | cytosol | 4.2.1.19 | 1598_._324_._peg_._1354 | -